De Novo Triacylglycerol Biosynthesis TG(18:3(6Z,9Z,12Z)/22:2(13Z,16Z)/24:1(15Z)) (SMP0091072, PW092092)

Organism: Rattus norvegicus
Category: Metabolic

Summary
A triglyceride (TG, triacylglycerol, TAG, or triacylglyceride) is an ester derived from glycerol and three fatty acids. Triglycerides are the main constituents of body fat in humans and other animals, as well as vegetable fat. They are also present in the blood to enable the bidirectional transference of adipose fat and blood glucose from the liver, and are a major component of human skin oils (Wikipedia). De novo biosynthesis of triglycerides is also known as the phosphatidic acid pathway, and it is mainly associated with the liver and adipose tissue. All membrane-localized enzymes are coloured dark green in the image. First, dihydroxyacetone phosphate (or glycerone phosphate) from glycolysis is used by the cytosolic enzyme glycerol-3-phosphate dehydrogenase [NAD(+)] to synthesize sn-glycerol 3-phosphate. Second, the mitochondrial outer membrane enzyme glycerol-3-phosphate acyltransferase esterifies an acyl-group to the sn-1 position of sn-glycerol 3-phosphate to form 1-acyl-sn-glycerol 3-phosphate (lysophosphatidic acid or LPA). The next three steps are localized to the endoplasmic reticulum membrane. The enzyme 1-acyl-sn-glycerol-3-phosphate acyltransferase converts LPA into phosphatidic acid (1,2-diacyl-sn-glycerol 3-phosphate) by esterifying an acyl-group to the sn-2 position of the glycerol backbone. Next, magnesium-dependent phosphatidate phosphatase catalyzes the conversion of phosphatidic acid into diacylglycerol. Last, the enzyme diacylglycerol O-acyltransferase synthesizes triacylglycerol from diacylglycerol and a fatty acyl-CoA.

Steps
1. NADH + Dihydroxyacetone phosphate + Hydrogen Ion => NAD + Glycerol 3-phosphate; enzyme: Glycerol-3-phosphate dehydrogenase [NAD(+)], cytoplasmic (Gpd1l)
2. gamma-Linolenoyl-CoA + Glycerol 3-phosphate => Coenzyme A + LPA(18:3(6Z,9Z,12Z)/0:0); enzyme: Glycerol-3-phosphate acyltransferase 2, mitochondrial (Gpat2)
3. Transport: LPA(18:3(6Z,9Z,12Z)/0:0) [Mitochondrial Outer Membrane] => LPA(18:3(6Z,9Z,12Z)/0:0) [Endoplasmic Reticulum Membrane]
4. LPA(18:3(6Z,9Z,12Z)/0:0) + Docosadienoyl-CoA => Coenzyme A + PA(18:3(6Z,9Z,12Z)/22:2(13Z,16Z)); enzyme: 1-acylglycerol-3-phosphate O-acyltransferase 1
5. Water + PA(18:3(6Z,9Z,12Z)/22:2(13Z,16Z)) => DG(18:3(6Z,9Z,12Z)/22:2(13Z,16Z)/0:0) + Phosphate; enzyme: Lipin 2
6. Nervonoyl-CoA + DG(18:3(6Z,9Z,12Z)/22:2(13Z,16Z)/0:0) => TG(18:3(6Z,9Z,12Z)/22:2(13Z,16Z)/24:1(15Z)) + Coenzyme A; enzyme: Diacylglycerol O-acyltransferase (Dgat1)

Linked pathways
Glycolysis via Dihydroxyacetone phosphate

Proteins
Glycerol-3-phosphate dehydrogenase [NAD(+)] (Gpd1l, D3ZAP9); Glycerol-3-phosphate acyltransferase 2, mitochondrial (Gpat2, D3ZI76); 1-acylglycerol-3-phosphate O-acyltransferase 1; Lipin 2; Diacylglycerol O-acyltransferase 1 (Dgat1, Q9ERM3)

Metabolites
Coenzyme A; DG(18:3(6Z,9Z,12Z)/22:2(13Z,16Z)/0:0); Dihydroxyacetone phosphate; Docosadienoyl-CoA; Glycerol 3-phosphate; Hydrogen Ion; LPA(18:3(6Z,9Z,12Z)/0:0); NAD; NADH; Nervonoyl-CoA; PA(18:3(6Z,9Z,12Z)/22:2(13Z,16Z)); Phosphate; TG(18:3(6Z,9Z,12Z)/22:2(13Z,16Z)/24:1(15Z)); Water; gamma-Linolenoyl-CoA